Lysine biosynthesis - Francisella tularensis subsp. tularensis WY96-3418
KEGG pathway ftw00300
Organism: Francisella tularensis subsp. tularensis WY96-3418 (Prokaryotes > Bacteria > other Gammaproteobacteria > Francisella)
Derived from the reference map by orthology, which does not show that the pathway is active here.
Class: Metabolism > Amino acid metabolism

Reactions
* L-Aspartate => 4-Phospho-L-aspartate. ATP + L-Aspartate <=> ADP + 4-Phospho-L-aspartate (R00480, EC 2.7.2.4). Catalysed by bifunctional aspartokinase / homoserine dehydrogenase 1: FTW_1648.
* 4-Phospho-L-aspartate => L-Aspartate 4-semialdehyde. L-Aspartate 4-semialdehyde + Orthophosphate + NADP+ <=> 4-Phospho-L-aspartate + NADPH + H+ (R02291, EC 1.2.1.11). Catalysed by aspartate-semialdehyde dehydrogenase: asd (FTW_1649).
* meso-2,6-Diaminoheptanedioate => L-Lysine. meso-2,6-Diaminoheptanedioate <=> L-Lysine + CO2 (R00451, EC 4.1.1.20). Catalysed by diaminopimelate decarboxylase: lysA (FTW_0770), figC (FTW_0102).
* meso-2,6-Diaminoheptanedioate => UDP-N-acetylmuramoyl-L-alanyl-gamma-D-glutamyl-meso-2,6-diaminopimelate. ATP + UDP-N-acetylmuramoyl-L-alanyl-D-glutamate + meso-2,6-Diaminoheptanedioate <=> ADP + Orthophosphate + UDP-N-acetylmuramoyl-L-alanyl-gamma-D-glutamyl-meso-2,6-diaminopimelate (R02788, EC 6.3.2.13). Catalysed by UDP-N-acetylmuramoyl-L-alanyl-D-glutamate--2,6-diaminopimelate ligase: murE (FTW_1653).
* UDP-N-acetylmuramoyl-L-alanyl-gamma-D-glutamyl-meso-2,6-diaminopimelate => UDP-N-acetylmuramoyl-L-alanyl-D-glutamyl-6-carboxy-L-lysyl-D-alanyl-D-alanine. ATP + UDP-N-acetylmuramoyl-L-alanyl-gamma-D-glutamyl-meso-2,6-diaminopimelate + D-Alanyl-D-alanine <=> ADP + Orthophosphate + UDP-N-acetylmuramoyl-L-alanyl-D-glutamyl-6-carboxy-L-lysyl-D-alanyl-D-alanine (R04617, EC 6.3.2.10). Catalysed by UDP-N-acetylmuramoyl-tripeptide--D-alanyl-D-alanine ligase: murF (FTW_1651).
* L-Homoserine <=> L-Aspartate 4-semialdehyde. L-Homoserine + NAD+ <=> L-Aspartate 4-semialdehyde + NADH + H+ (R01773, EC 1.1.1.3). Catalysed by bifunctional aspartokinase / homoserine dehydrogenase 1: FTW_1648.
* L-Homoserine <=> L-Aspartate 4-semialdehyde. L-Homoserine + NADP+ <=> L-Aspartate 4-semialdehyde + NADPH + H+ (R01775, EC 1.1.1.3). Catalysed by bifunctional aspartokinase / homoserine dehydrogenase 1: FTW_1648.
